1321939.6 (emmamglass/PATHGENN): Reactions with no subsystem
Organism: Helicobacter pylori UM037
79 reactions and 57 genes.
Identifiers like hpy:HP1583 are KEGG genes, often of other species, which seem to stand in for this genome's matching genes.

1. 4-(phosphonooxy)threonine:NAD oxidoreductase, EC 1.1.1.262
   NAD + 4-(Phosphonooxy)-threonine → NADH + CO2 + 3-Amino-2-oxopropyl phosphate  (cytosol)
   Genes: hpy:HP1583 or rhj:HZY79_12550

2. precorrin-6Y C5,15-methyltransferase (decarboxylating), EC 2.1.1.132
   2 S-Adenosyl-L-methionine + Cobalt-precorrin 6B ⇌ Cobalt-precorrin 8 + 2 S-Adenosyl-homocysteine + CO2 + H+  (cytosol)
   Genes: pbq:C3V37_02295

3. N-Acetylmuramoyl-Ala amidohydrolase, EC 3.5.1.28
   N-Acetylmuramoyl-Ala + H2O ⇌ N-Acetyl-D-muramoate + L-Alanine  (cytosol)
   Genes: hpyi:K750_06370 or bmyc:DJ92_3771

4. Protein biosynthesis
   0.05 L-Histidine + 0.5 L-Alanine + 0.25 L-Arginine + 0.5 L-Asparagine + 0.5 L-Aspartate + 0.05 L-Cysteine + 0.25 L-Glutamine + 0.5 L-Glutamate + 0.5 Glycine + 0.5 L-Isoleucine + 0.5 L-Leucine + 0.5 L-Lysine + 0.25 L-Methionine + 0.5 L-Phenylalanine + 0.25 L-Proline + 0.5 L-Serine + 0.5 L-Threonine + 0.05 L-Tryptophan + 0.25 L-Tyrosine + 0.5 L-Valine + H2O + 20 ATP → Protein biosynthesis + 20 ADP + 20 Phosphate  (cytosol)

5. Biomass Reaction
   0.4 Protein biosynthesis + 0.15 RNA transcription + 0.05 DNA replication + 0.05 Lipid + 0.2 Cofactor Pool + 20 H2O + 20 ATP → Biomass + 20 ADP + 20 Phosphate  (cytosol)

6. Pled, EC 2.7.7.65
   2 GTP ⇌ cdiGMP + 2 PPi + 2 H+  (cytosol)
   Genes: hmc:HYPMC_1121 or hmr:Hipma_0333 or slac:SKTS_23530 or gao:A2G06_00385 or mev:Metev_1159 or salq:SYNTR_2283

7. Phosphodiesterase (Misleading), EC 3.1.4.52
   H2O + cdiGMP ⇌ 5'-Phosphoguanylyl(3'->5')guanosine + H+  (cytosol)
   Genes: mad:HP15_p187g91

8. Nicotinate Nucleotide Pyrophosphate Phosphoribosyltransferase Carboxylating
   3 Quinolinate + H+ + 5 PRPP → 13 CO + 6 PPi + 3 Nicotinate ribonucleotide  (cytosol)
   Genes: hpyi:K750_01635

9. Cytochrome C Oxidase, EC 1.7.2.1, 1.9.3.1
   4 Cytochrome c2+ + O2 + 4 H+ ⇌ 4 Cytochrome c3+ + 2 H2O  (cytosol)
   Genes: rbar:AWN76_001580 or gim:F1728_07330 or hhy:Halhy_4875

10. Ferrocytochrome C Oxygen Oxidoreductase
   3 O2 + 12 H+ + 4 Cytochrome c2+ ⇌ 6 H2O + 4 Cytochrome c3+  (cytosol)

11. O3-Acetyl-L-serine acetate-lyase (adding hydrogen sulfide), EC 2.5.1.47, 2.5.1.49
   H2S2O3 + O-Acetyl-L-serine + trdrd ⇌ Sulfite + L-Cysteine + Acetate + H+ + trdox  (cytosol)
   Genes: hpyi:K750_09480

12. Hydrogen Sulfide Nadp Oxidoreductase
   3 H2O + NADP + H2S ⇌ NADPH + 5 H+ + Sulfite  (cytosol)

13. 3'(2'),5'-BISPHOSPHATE-NUCLEOTIDASE-RXN, EC 3.1.3.7
   Adenosine 3-5-bisphosphate + H2O → Phosphate + AMP  (cytosol)
   Genes: capn:CBG49_08815 or kst:KSMBR1_2007 or dal:Dalk_2742

14. 3-Methyl-2-Oxobutanoate:Lipoamide Oxidoreductase(Decarboxylating And Acceptor-2-Methylpropanoylating), EC 1.2.4.4
   Lipoamide + H+ + 3-Methyl-2-oxobutanoate → S-(2-Methylpropionyl)-dihydrolipoamide + CO2  (cytosol)
   Genes: vbs:EGM51_15505

15. 2-oxoisovalerate dehydrogenase, putative / 3-methyl-2-oxobutanoate dehydrogenase, putative / branched-chain alpha-keto acid dehydrogenase E1 alpha subunit, putative, EC 1.2.4.4
   2-Oxo-3-methylvalerate + H+ + Lipoamide ⇌ S-(2-Methylbutanoyl)-dihydrolipoamide + CO2  (cytosol)
   Genes: vbs:EGM51_15505

16. Atp:L-Selenomethione S-Adenosyltransferase, EC 2.5.1.6
   Selenomethionine + H2O + ATP ⇌ Se-Adenosylselenomethionine + Phosphate + PPi + H+  (cytosol)
   Genes: hpyi:K750_07570

17. tRNA-guanine:queuine tRNA-ribosyltransferase, EC 2.4.2.29
   Base Q + tRNA guanine ⇌ tRNA queuine + Guanine  (cytosol)
   Genes: hpyi:K750_02980 or psf:PSE_3210

18. 2-oxoglutarate synthase, EC 1.2.7.3
   CO2 + H+ + Succinyl-CoA + Reducedferredoxin ⇌ CoA + 2-Oxoglutarate + Oxidizedferredoxin  (cytosol)
   Genes: heo:C694_03035 or hpyi:K750_05240 or hca:HPPC18_02840 or hpyi:K750_05230

19. Oxalosuccinate Carboxy-Lyase (2-Oxoglutarate-Forming), EC 1.1.1.42
   NADP + 2 H+ + Oxalosuccinate ⇌ NADPH + CO2 + 2-Oxoglutarate  (cytosol)

20. (FeFe)-hydrogenase, EC 1.12.7.2, 1.12.99.-
   2 H+ + 2 Reducedferredoxin ⇌ 2 Oxidizedferredoxin + H2  (cytosol)
   Genes: atm:ANT_22050 or vai:BU251_04515

21. E 4 Hydroxy 3 Methylbut 2 En 1 Yl Diphosphate Oxidized Ferredoxin Oxidoreductase Hydrating
   10 H+ + 5 2-C-methyl-D-erythritol2-4-cyclodiphosphate + 2 Reducedferredoxin ⇌ 5 H2O + 5 1-Hydroxy-2-methyl-2-butenyl 4-diphosphate + 2 Oxidizedferredoxin  (cytosol)

22. rxn41598_c, EC 1.18.6.2
   40 H2O + 40 ATP + N2 + 12 Reduced-ferredoxins ⇌ 40 ADP + 40 Phosphate + 2 NH3 + 26 H+ + 3 H2 + 12 Oxidized-ferredoxins  (cytosol)

23. Acylphosphatase, EC 3.6.1.7
   1,3-Bisphospho-D-glycerate + H2O → 3-Phosphoglycerate + Phosphate + H+  (cytosol)
   Genes: cma:Cmaq_1977

24. CTP:tRNA cytidylyltransferase, EC 2.7.7.72
   tRNA with a 3' cytidine + CTP ⇌ tRNA with a 3' CC + PPi + H+  (cytosol)
   Genes: psor:RSJ16_14500

25. ATP:tRNA adenylyltransferase, EC 2.7.7.72
   tRNA with a 3' CC + ATP ⇌ tRNA with a 3' CCA end + PPi + H+  (cytosol)
   Genes: psor:RSJ16_14500

26. ATP:adenylylsulfate 3'-phosphotransferase, EC 2.7.1.25
   Adenylylselenate + ATP ⇌ 3'-Phosphoadenylylselenate + ADP + H+  (cytosol)
   Genes: pmob:HG718_01310 or aol:S58_11700 or ahu:A6A40_03165 or bra:BRADO1063

27. Monocarboxylic acid amide amidohydrolase, EC 3.5.1.4
   Monocarboxylic acid amide + H2O ⇌ Carboxylic acid + NH3  (cytosol)
   Genes: hpyi:K750_03045 or vei:Veis_0353

28. NADH:(quinone-acceptor) oxidoreductase, EC 1.6.5.2
   Vitamin K + NADH + H+ ⇌ Reduced Vitamin K + NAD  (cytosol)
   Genes: meth:MBMB1_1731

29. Methanol Hydrogen Peroxide Oxidoreductase, EC 1.11.1.21, 1.11.1.6, 1.11.1.7
   Methanol + H2O2 → Formaldehyde + 2 H2O  (cytosol)
   Genes: hpyi:K750_03890 or hpyi:K750_04580

30. (5-L-Glutamyl)-Peptide:Se-Methylselenocysteine 5-Glutamyltransferase, EC 2.3.2.2
   Se-Methylselenocysteine + (5-L-Glutamyl)-peptide ⇌ 5-L-Glutamyl-Se-methylselenocysteine + Peptide  (cytosol)
   Genes: hpyi:K750_02855

31. gamma-glutamyltranspeptidase family protein, EC 2.3.2.2
   Leukotriene C4 + H2O ⇌ LTD4 + 2-Aminoglutaric acid  (cytosol)
   Genes: hpyi:K750_02855

32. Gamma Glutamyl Beta Aminopropiononitrile Amidohydrolase
   2-Aminoglutaric acid + H+ + L-3-Cyanoalanine → gamma-Glutamyl-3-aminopropiononitrile + H2O + CO2  (cytosol)
   Genes: hpyi:K750_02855

33. ATP:N-acetyl-D-glucosamine 1-phosphotransferase, EC 2.7.1.162
   ATP + N-Acetyl-beta-D-glucosamine ⇌ 2-acetamido-2-deoxy-1-O-phosphonato-alpha-D-glucopyranose + ADP + H+  (cytosol)
   Genes: rva:Rvan_3095

34. Plastoquinol:oxidized-plastocyanin oxidoreductase, EC 1.10.9.1
   Plastoquinol-9 + 2 Oxidized plastocyanin ⇌ Plastoquinone A + 2 Reduced plastocyanin + 2 H+  (cytosol)
   Genes: gbm:Gbem_1088

35. Plastoquinol:oxidized-plastocyanin oxidoreductase, EC 1.10.9.1
   Plastoquinol-1 + 2 Oxidized plastocyanin ⇌ Plastoquinone-1 + 2 H+ + 2 Reduced plastocyanin  (cytosol)
   Genes: gbm:Gbem_1088

36. Purine-Nucleoside:Phosphate Ribosyltransferase, EC 2.4.2.1
   Purine + Ribose 1-phosphate → Nebularine + Phosphate  (cytosol)
   Genes: hpyi:K750_02545 or ssg:Selsp_0827

37. dTDPglucose 4-epimerase, EC 5.1.3.2
   dTDPglucose ⇌ dTDP-galactose  (cytosol)
   Genes: hpyi:K750_07070

38. 4-Carboxy-4-hydroxy-2-oxoadipate hydro-lyase, EC 4.2.1.80
   4-Carboxy-4-hydroxy-2-oxoadipate ⇌ 4-Carboxy-2-oxo-3-hexenedioate + H2O  (cytosol)
   Genes: ebw:BWG_0239

39. Aconitate Hydratase, Glyoxysome, EC 4.2.1.3
   Citrate ⇌ Isocitrate  (cytosol)
   Genes: hpyi:K750_06405

40. Malate Oxidase, EC 1.1.3.3
   O2 + L-Malate → H2O2 + Oxaloacetate  (cytosol)
   Genes: hpyi:K750_09375

41. [enzyme]-S-sulfanylcysteine:tRNA-uridine sulfurtransferase(ATP-hydrolysing), EC 2.8.1.4
   tRNA uridine + C15812 + ATP ⇌ tRNA containing s2U + C15811 + PPi + AMP  (cytosol)
   Genes: hpyi:K750_00120 or hpyi:K750_01760

42. 1.3.1.10-RXN, EC 1.3.1.104, 1.3.1.39
   Acyl-[acyl-carrier protein] + NADP ⇌ trans-2,3-Dehydroacyl-[acyl-carrier protein] + NADPH + H+  (cytosol)
   Genes: hpyi:K750_07580

43. diacylglycerol kinase (n-C16:0), EC 2.7.1.107
   1,2-Diacyl-sn-glycerol dihexadecanoyl + ATP ⇌ 1,2-dihexadecanoyl-sn-glycerol 3-phosphate + ADP  (cytosol)

44. CDP-diacylglycerol synthetase (n-C16:0), EC 2.7.7.41
   CTP + 1,2-dihexadecanoyl-sn-glycerol 3-phosphate ⇌ PPi + H+ + CDP-1,2-dihexadecanoylglycerol  (cytosol)

45. Phosphatidylglycerol synthase (n-C16:0), EC 2.7.8.5
   CDP-1,2-dihexadecanoylglycerol + Glycerol-3-phosphate ⇌ CMP + Phosphatidylglycerophosphate dihexadecanoyl  (cytosol)

46. Lipid composition
   0.005 Phosphatidylglycerophosphate ditetradecanoyl + 0.005 Phosphatidylglycerophosphate dihexadecanoyl + 0.005 Phosphatidylglycerol dioctadecanoyl + 0.005 Diglucosyl-1,2 dimyristoylglycerol + 0.005 Diglucosyl-1,2 dipalmitoylglycerol + 0.005 Monoglucosyl-1,2 dipalmitoylglycerol + 0.005 Monoglucosyl-1,2 dimyristoylglycerol → Lipid  (cytosol)

47. Phospholipase A1 (phosphatidate, n-C16:0) (periplasm), EC 3.1.1.32
   H2O + 1,2-dihexadecanoyl-sn-glycerol 3-phosphate ⇌ H+ + Palmitate + 2-hexadecanoyl-sn-glycerol 3-phosphate  (cytosol)

48. Lysophospholipase L2 (2-acylglycerophosphotidate, n-C16:0), EC 3.1.1.5
   2-hexadecanoyl-sn-glycerol 3-phosphate + H2O ⇌ 2 H+ + Glycerol-3-phosphate + Palmitate  (cytosol)

49. sn-Glycerol-3-phosphate:D-glucose 6-phosphotransferase, EC 2.7.1.142
   Glycerol-3-phosphate + ALPHA-D-GLUCOSE ⇌ Glycerol + 6-O-phosphonato-alpha-D-glucopyranose  (cytosol)

50. cardiolipin synthase (periplasmic, n-C18:0)
   2 Phosphatidylglycerol dioctadecanoyl ⇌ cardiolipin tetraoctadecanoyl + Glycerol  (cytosol)

51. cardiolipin hydrolase (periplasm, n-C18:0)
   cardiolipin tetraoctadecanoyl + H2O ⇌ 1,2-dioctadecanoyl-sn-glycerol 3-phosphate + Phosphatidylglycerol dioctadecanoyl  (cytosol)

52. Phospholipase A1 (phosphatidate, n-C18:0) (periplasm), EC 3.1.1.32
   1,2-dioctadecanoyl-sn-glycerol 3-phosphate + H2O ⇌ ocdca + 2-octadecanoyl-sn-glycerol 3-phosphate + H+  (cytosol)

53. Lysophospholipase L2 (2-acylglycerophosphotidate, n-C18:0), EC 3.1.1.5
   H2O + 2-octadecanoyl-sn-glycerol 3-phosphate ⇌ 2 H+ + Glycerol-3-phosphate + ocdca  (cytosol)

54. Lysophospholipase L2 (2-acylglycerophosphotidate, n-C14:0), EC 3.1.1.5
   H2O + 2-tetradecanoyl-sn-glycerol 3-phosphate ⇌ 2 H+ + Glycerol-3-phosphate + Myristic acid  (cytosol)

55. Phosphatidylglycerol synthase (n-C14:0), EC 2.7.8.5
   Glycerol-3-phosphate + CDP-1,2-ditetradecanoylglycerol ⇌ CMP + Phosphatidylglycerophosphate ditetradecanoyl  (cytosol)

56. Phospholipase A1 (phosphatidate, n-C14:0) (periplasm), EC 3.1.1.32
   1,2-ditetradecanoyl-sn-glycerol 3-phosphate + H2O ⇌ 2-tetradecanoyl-sn-glycerol 3-phosphate + H+ + Myristic acid  (cytosol)

57. Glucose 6-Phosphate Dehydrogenase (G6P-A), EC 1.1.1.49
   NADP + 6-O-phosphonato-alpha-D-glucopyranose ⇌ NADPH + H+ + 6-phospho-D-glucono-1-5-lactone  (cytosol)
   Genes: hpyi:K750_07100

58. myristoyl-UDP-glucosyltransferase (monoglucosyl)
   1,2-Diacyl-sn-glycerol ditetradecanoyl + UDP-glucose ⇌ Monoglucosyl-1,2 dimyristoylglycerol + UDP  (cytosol)

59. myristoyl-UDP-glucosyltransferase (diglucosyl)
   UDP-glucose + Monoglucosyl-1,2 dimyristoylglycerol ⇌ UDP + Diglucosyl-1,2 dimyristoylglycerol  (cytosol)

60. palmitoyl-UDP-glucosyltransferase (monoglucosyl)
   UDP-glucose + 1,2-Diacyl-sn-glycerol dihexadecanoyl ⇌ UDP + Monoglucosyl-1,2 dipalmitoylglycerol  (cytosol)

61. palmitoyl-UDP-glucosyltransferase (diglucosyl)
   Monoglucosyl-1,2 dipalmitoylglycerol + UDP-glucose ⇌ Diglucosyl-1,2 dipalmitoylglycerol + UDP  (cytosol)

62. Fatty acid oxidation (octadecanoate)
   8 NADH + PPi + AMP + 9 Acetyl-CoA + 9 H+ + 8 FADH2 → 8 H2O + ATP + 8 NAD + 9 CoA + 8 FAD + ocdca  (cytosol)

63. rxn40643_c, EC 1.14.14.47
   3 Reduced-flavodoxins + 4 O2 + 2 L-Arginine + 4 H+ ⇌ 2 Citrulline + 2 NO + 3 Oxidized-flavodoxins + 4 H2O  (cytosol)

64. Nitric Oxide,Nad(P)H:Oxygen Oxidoreductase, EC 1.14.12.17
   2 O2 + 2 NO + NADH-P-OR-NOP ⇌ H+ + 2 Nitrate + NAD(P)+  (cytosol)

65. Nitrite:Nitrite Oxidoreductase, EC 1.7.6.1
   3 Nitrite ⇌ H2O + H+ + Nitrate + 2 NO  (cytosol)

66. Fatty acid oxidation (tetradecanoate)
   6 NADH + PPi + AMP + 7 Acetyl-CoA + 7 H+ + 6 FADH2 → Myristic acid + 6 H2O + ATP + 6 NAD + 7 CoA + 6 FAD  (cytosol)

67. Cofactor Pool
   0.005 Folate + 0.005 Mn2+ + 0.005 Ca2+ + 0.005 K+ + 0.005 BIOT + 0.005 PAN + 0.005 Pyridoxol + 0.005 Nicotinamide + 0.005 ABEE + 0.005 Riboflavin + 0.005 Thiamin + 0.005 Co2+ + 0.005 Mg + 0.005 Na+ + 0.005 Fe2+ + 0.005 Cl- + 0.005 Acetyl-CoA + 0.0005 CoA + 0.0005 FAD + 0.005 NAD + 0.005 NADH + 0.005 NADP + 0.005 NADPH + 0.005 ATP + 0.005 ADP + 0.5 Phosphate + 0.005 PPi + 0.005 GTP + 0.005 GDP → Cofactor Pool  (cytosol)

68. DNA replication
   dATP + 0.5 dCTP + TTP + 0.5 dGTP + 4 ATP + H2O → DNA replication + 4 ADP + 4 Phosphate + PPi  (cytosol)

69. protoporphyrinogen oxidase anaerobic
   ProtoporphyrinogenIX ⇌ 6 H+ + Protoporphyrin  (cytosol)

70. protoporphyrinogen oxidase (anaerobic), EC 1.3.3.4
   3 Fumarate + ProtoporphyrinogenIX ⇌ 3 Succinate + Protoporphyrin  (cytosol)

71. Methenyltetrahydrofolate cyclohydrolase, EC 3.5.4.9
   H2O + 5-Methyltetrahydrofolate → 4 H+ + 10-Formyltetrahydrofolate  (cytosol)

72. Hydrogen selenide:NADP+ oxidoreductase, EC 1.8.1.2
   3 H2O + 3 NADPH + Selenide ⇌ 3 NADP + 10 H+ + Selenite  (cytosol)

73. Fatty acid oxidation (n-C16:0)
   7 NADH + PPi + AMP + 8 Acetyl-CoA + 8 H+ + 7 FADH2 → 7 H2O + ATP + 7 NAD + 8 CoA + 7 FAD + Palmitate  (cytosol)

74. diacylglycerol kinase (n-C14:0), EC 2.7.1.107
   ATP + 1,2-Diacyl-sn-glycerol ditetradecanoyl ⇌ ADP + 1,2-ditetradecanoyl-sn-glycerol 3-phosphate  (cytosol)

75. CDP-diacylglycerol synthetase (n-C14:0), EC 2.7.7.41
   CTP + 1,2-ditetradecanoyl-sn-glycerol 3-phosphate ⇌ CDP-1,2-ditetradecanoylglycerol + PPi + H+  (cytosol)

76. Sodium Pump, EC 3.6.3.9, 7.2.2.l
   H2O [extracellular] + ATP [cytosol] + 2 K+ [extracellular] + 3 Na+ [extracellular] ⇌ ADP [cytosol] + Phosphate [cytosol] + H+ [cytosol] + 2 K+ [cytosol] + 3 Na+ [cytosol]

77. RNA transcription
   0.5 CTP + 0.5 UTP + 2 ATP + 0.5 GTP + H2O → RNA transcription + 2 ADP + 2 Phosphate + PPi  (cytosol)

78. biotin carboxylase, EC 6.3.4.14
   H2CO3 + ATP + Holo-[carboxylase] ⇌ Carboxybiotin-carboxyl-carrier protein + ADP + Phosphate + H+  (cytosol)
   Genes: hpl:HPB8_418

79. Acetyl-Coa Carboxylase (Biotin-Dependent), EC 6.4.1.2
   Acetyl-CoA + Carboxybiotin-carboxyl-carrier protein ⇌ Malonyl-CoA + Holo-[carboxylase]  (cytosol)
   Genes: hpyi:K750_06550 or hcn:HPB14_03905

Genes: hpy:HP1583, rhj:HZY79_12550, pbq:C3V37_02295, hpyi:K750_06370, bmyc:DJ92_3771, hmc:HYPMC_1121, hmr:Hipma_0333, slac:SKTS_23530, gao:A2G06_00385, mev:Metev_1159, salq:SYNTR_2283, hpyi:K750_01635, rbar:AWN76_001580, gim:F1728_07330, hhy:Halhy_4875, hpyi:K750_09480, capn:CBG49_08815, kst:KSMBR1_2007, dal:Dalk_2742, vbs:EGM51_15505, hpyi:K750_07570, hpyi:K750_02980, psf:PSE_3210, heo:C694_03035, hpyi:K750_05240, hca:HPPC18_02840, hpyi:K750_05230, cma:Cmaq_1977, psor:RSJ16_14500, pmob:HG718_01310, aol:S58_11700, ahu:A6A40_03165, bra:BRADO1063, hpyi:K750_03045, vei:Veis_0353, meth:MBMB1_1731, hpyi:K750_03890, hpyi:K750_04580, hpl:HPB8_418, hpyi:K750_02855, hpyi:K750_07100, atm:ANT_22050, vai:BU251_04515, hpyi:K750_06550, hcn:HPB14_03905, mad:HP15_p187g91, rva:Rvan_3095, gbm:Gbem_1088, hpyi:K750_02545, ssg:Selsp_0827, hpyi:K750_07070, ebw:BWG_0239, hpyi:K750_06405, hpyi:K750_09375, hpyi:K750_00120, hpyi:K750_01760, hpyi:K750_07580